filtered-Reactions.tbl (DriesClose/Validation-PaRMMoSaHN): xanthine and xanthosine salvage
Organism: an organism or community that the file does not name
13 reactions and 3 genes.

1. Adenosine:phosphate alpha-D-ribosyltransferase (rxn01138_c0), EC 2.4.2.1
   Phosphate + Adenosine <=> Adenine + Ribose 1-phosphate  (cytosol)
   Genes: OCPOBL_15865

2. Deoxyadenosine:orthophosphate ribosyltransferase (rxn01859_c0), EC 2.4.2.1
   Phosphate + Deoxyadenosine <=> Adenine + deoxyribose-1-phosphate  (cytosol)
   Genes: OCPOBL_15865

3. Deoxyguanosine:orthophosphate ribosyltransferase (rxn01446_c0), EC 2.4.2.1
   Phosphate + Deoxyguanosine <=> Guanine + deoxyribose-1-phosphate  (cytosol)
   Genes: OCPOBL_15865

4. GMP:diphosphate 5-phospho-alpha-D-ribosyltransferase (rxn00915_c0), EC 2.4.2.22
   PRPP + Guanine => H+ + PPi + GMP  (cytosol)
   Genes: OCPOBL_10820 or OCPOBL_27870

5. guanosine:phosphate alpha-D-ribosyltransferase (rxn01548_c0), EC 2.4.2.1
   Phosphate + Guanosine <=> Ribose 1-phosphate + Guanine  (cytosol)
   Genes: OCPOBL_15865

6. inosine:phosphate alpha-D-ribosyltransferase (rxn01358_c0), EC 2.4.2.1
   Phosphate + Inosine <=> Ribose 1-phosphate + HYXN  (cytosol)
   Genes: OCPOBL_15865

7. Deoxyinosine:orthophosphate ribosyltransferase (rxn01985_c0), EC 2.4.2.1
   Phosphate + Deoxyinosine <=> HYXN + deoxyribose-1-phosphate  (cytosol)
   Genes: OCPOBL_15865

8. deoxyuridine:orthophosphate 2-deoxy-D-ribosyltransferase (rxn01799_c0), EC 2.4.2.1
   Phosphate + Deoxyuridine <=> Uracil + deoxyribose-1-phosphate  (cytosol)
   Genes: OCPOBL_15865

9. purine-nucleoside:phosphate ribosyltransferase (rxn01684_c0), EC 2.4.2.1
   Phosphate + Nebularine <=> Ribose 1-phosphate + Purine  (cytosol)
   Genes: OCPOBL_15865

10. N-Ribosylnicotinamide:orthophosphate ribosyltransferase (rxn01646_c0), EC 2.4.2.1
   Phosphate + N-Ribosylnicotinamide => H+ + Ribose 1-phosphate + Nicotinamide  (cytosol)
   Genes: OCPOBL_15865

11. Nicotinate D-ribonucleoside:orthophosphate ribosyltransferase (rxn01647_c0), EC 2.4.2.1
   Phosphate + Nicotinate D-ribonucleoside => H+ + Ribose 1-phosphate + Niacin  (cytosol)
   Genes: OCPOBL_15865

12. Xanthosine:orthophosphate ribosyltransferase (rxn01649_c0), EC 2.4.2.1
   Phosphate + Xanthosine => Ribose 1-phosphate + XAN  (cytosol)
   Genes: OCPOBL_15865

13. XMP:pyrophosphate phosphoribosyltransferase (rxn01544_c0), EC 2.4.2.22
   PRPP + XAN => H+ + PPi + XMP  (cytosol)
   Genes: OCPOBL_27870